Model Exported from COBRA Toolbox (emilpaulitz/PCM): MetaCyc:trans-zeatin biosynthesis
Organism: an organism or community that the file does not name
3 reactions and 1 gene.

1. trans-Zeatin riboside diphosphate dephosphorylation (R08064)
   H2O, water + trans-Zeatin riboside diphosphate <=> Orthophosphate + 2 H+, proton + trans-Zeatin riboside monophosphate  (chloroplast)

2. dimethylallyl-diphosphate:ADP dimethylallyltransferase (R08052), EC 2.5.1.112
   Adenosine 5-diphosphate + 3 H+, proton + Dimethylallyl_diphosphate => Diphosphate, Pyrophosphate + N6-Prenyladenosine 5'-diphosphate  (chloroplast)
   Genes: ATTul_0_1G33130

3. dimethylallyl-diphosphate:ATP dimethylallyltransferase (R08051), EC 2.5.1.112
   Adenosine 5-triphosphate + 4 H+, proton + Dimethylallyl_diphosphate => Diphosphate, Pyrophosphate + N6-Prenyladenosine 5'-triphosphate  (chloroplast)
   Genes: ATTul_0_1G33130